iFap484 (SophiaSantos/DesignOptimizationMicrobialCommunities): Transport, Inner Membrane
Organism: an organism or community that the file does not name
48 reactions.
The model file names no subsystems; reactions are grouped by the subsystem or pathway that their identifiers have in BiGG, VMH, KEGG or MetaCyc, so a group may be only a fragment of its pathway.

- Phosphoenolpyruvate_C3H5O6P [cytosol] + D-Mannose [extra Cellular] => Pyruvate [cytosol] + D-Mannose 6-phosphate [cytosol]. D-mannose transport via PEP:Pyr PTS, no gene assigned.
- H+ [extra Cellular] + psicoselysine_C12H25N2O7 [extra Cellular] => H+ [cytosol] + psicoselysine_C12H25N2O7 [cytosol]. Psicoselysine transport via proton symport, no gene assigned.
- D-Glucose [extra Cellular] + H+ [extra Cellular] => D-Glucose [cytosol] + H+ [cytosol]. D-glucose transport via PEP:Pyr PTS, no gene assigned.
- Phosphoenolpyruvate_C3H5O6P [cytosol] + N-Acetyl-D-glucosamine [extra Cellular] => N-Acetyl-D-glucosamine 6-phosphate [cytosol] + Pyruvate [cytosol]. N-Acetyl-D-glucosamine transport via PEP:Pyr PTS, no gene assigned.
- L-Methionine [extra Cellular] + H2O_H2O [cytosol] + ATP [cytosol] => H+ [cytosol] + Phosphate_H3O4P [cytosol] + L-Methionine [cytosol] + ADP_C10H15N5O10P2 [cytosol]. L-methionine transport via ABC system, no gene assigned.
- H2O_H2O [cytosol] + ATP [cytosol] + L-Threonine [extra Cellular] => H+ [cytosol] + L-Threonine [cytosol] + Phosphate_H3O4P [cytosol] + ADP_C10H15N5O10P2 [cytosol]. L-threonine transport via ABC system, no gene assigned.
- H2O_H2O [cytosol] + ATP [cytosol] + 1,4-alpha-D-glucan_C36H62O31 [extra Cellular] => H+ [cytosol] + 1,4-alpha-D-glucan_C36H62O31 [cytosol] + Phosphate_H3O4P [cytosol] + ADP_C10H15N5O10P2 [cytosol]. 1,4-alpha-D-glucan transport via ABC system, no gene assigned.
- CO2_CO2 [extra Cellular] <=> CO2_CO2 [cytosol]. CO2 transporter via diffusion, no gene assigned.
- H+ [extra Cellular] + Xanthine [extra Cellular] => Xanthine [cytosol] + H+ [cytosol]. Xanthine transport in via proton symport, no gene assigned. Closed in the default model.
- Acetate [extra Cellular] => Acetate [cytosol]. Acetate reversible transport via proton symport, no gene assigned.
- H2O_H2O [cytosol] + Aerobactin_C22H36N4O13 [extra Cellular] + ATP [cytosol] => Aerobactin_C22H36N4O13 [cytosol] + H+ [cytosol] + Phosphate_H3O4P [cytosol] + ADP_C10H15N5O10P2 [cytosol]. Aerobactin transport via ABC system, no gene assigned.
- H2O_H2O [cytosol] + ATP [cytosol] + sn-Glycero-3-phosphocholine_C8H20NO6P [extra Cellular] => H+ [cytosol] + sn-Glycero-3-phosphocholine_C8H20NO6P [cytosol] + Phosphate_H3O4P [cytosol] + ADP_C10H15N5O10P2 [cytosol]. Sn-glycerol-3-phosphocholine transport via ABC system, no gene assigned.
- H2O_H2O [cytosol] + L-Valine [extra Cellular] + ATP [cytosol] => H+ [cytosol] + L-Valine [cytosol] + Phosphate_H3O4P [cytosol] + ADP_C10H15N5O10P2 [cytosol]. L-valine transport via ABC system, no gene assigned.
- D-Glucose [extra Cellular] + H2O_H2O [cytosol] + ATP [cytosol] => D-Glucose [cytosol] + H+ [cytosol] + Phosphate_H3O4P [cytosol] + ADP_C10H15N5O10P2 [cytosol]. D-glucose transport via ABC system (EC 3.6.3.17), no gene assigned.
- H2O_H2O [cytosol] + Maltotetraose [extra Cellular] + ATP [cytosol] => H+ [cytosol] + Maltotetraose [cytosol] + Phosphate_H3O4P [cytosol] + ADP_C10H15N5O10P2 [cytosol]. Maltotetraose transport via ABC system (EC 3.6.3), no gene assigned.
- D-Fructose [extra Cellular] + Phosphoenolpyruvate_C3H5O6P [cytosol] => Pyruvate [cytosol] + D-Fructose 6-phosphate_C6H13O9P [cytosol]. Fructose transport via PEP:Pyr PTS (f6p generating), no gene assigned.
- Phosphoenolpyruvate_C3H5O6P [cytosol] + N-Acetylmuramate_C11H19NO8 [extra Cellular] => Pyruvate [cytosol] + N-acetylmuramate 6-phosphate_C11H17NO11P [cytosol]. N-acetylmuramate transport via PEP:Pyr PTS, no gene assigned.
- L-Alanine [extra Cellular] + Sodium [extra Cellular] => L-Alanine [cytosol] + Sodium [cytosol]. L-alanine transport in via sodium symport, no gene assigned.
- Propionate (n-C3:0)_C3H5O2 [extra Cellular] + Sodium [extra Cellular] => Propionate (n-C3:0)_C3H5O2 [cytosol] + Sodium [cytosol]. Na+/Propionate symporter, no gene assigned.
- H2O_H2O [cytosol] + D-Galactose_C6H12O6 [extra Cellular] + ATP [cytosol] => D-Galactose_C6H12O6 [cytosol] + H+ [cytosol] + Phosphate_H3O4P [cytosol] + ADP_C10H15N5O10P2 [cytosol]. D-galactose transport via ABC system (EC 3.6.3.17), no gene assigned.
- H+ [extra Cellular] + Melibiose_C12H22O11 [extra Cellular] => H+ [cytosol] + Melibiose_C12H22O11 [cytosol]. Melibiose transport in via symport, no gene assigned.
- H2O_H2O [cytosol] + ATP [cytosol] + Spermidine [extra Cellular] => H+ [cytosol] + Phosphate_H3O4P [cytosol] + ADP_C10H15N5O10P2 [cytosol] + Spermidine [cytosol]. Spermidine transport via ABC system (EC 3.6.3.31), no gene assigned.
- Phosphoenolpyruvate_C3H5O6P [cytosol] + Trehalose [extra Cellular] => Pyruvate [cytosol] + alpha,alpha'-Trehalose 6-phosphate_C12H23O14P [cytosol]. Trehalose transport via PEP:Pyr PTS (EC 2.7.1.69), no gene assigned.
- Sodium [extra Cellular] + L-Serine_C3H7NO3 [extra Cellular] => Sodium [cytosol] + L-Serine_C3H7NO3 [cytosol]. L-serine via sodium symport, no gene assigned.
- L-Alanine [extra Cellular] + H+ [extra Cellular] => L-Alanine [cytosol] + H+ [cytosol]. L-alanine transport in via proton symport, no gene assigned.
- H2O_H2O [cytosol] + ATP [cytosol] + Glycerol 3-phosphate [extra Cellular] => H+ [cytosol] + Phosphate_H3O4P [cytosol] + ADP_C10H15N5O10P2 [cytosol] + Glycerol 3-phosphate [cytosol]. Sn-Glycerol 3-phosphate transport via ABC system (EC 3.6.3.20), no gene assigned.
- H2O_H2O [cytosol] + Maltohexaose [extra Cellular] + ATP [cytosol] => H+ [cytosol] + Maltohexaose [cytosol] + Phosphate_H3O4P [cytosol] + ADP_C10H15N5O10P2 [cytosol]. Maltohexaose transport via ABC system, no gene assigned.
- Glycine [extra Cellular] + Sodium [extra Cellular] => Sodium [cytosol] + Glycine [cytosol]. Glycine transport in via sodium symport, no gene assigned.
- H+ [cytosol] + Formate [cytosol] => Formate [extra Cellular] + H+ [extra Cellular]. Formate transport via diffusion (cytoplasm to periplasm), no gene assigned.
- H2O_H2O [cytosol] <=> H2O_H2O [extra Cellular]. H2O transport via diffusion, no gene assigned.
- Succinate_C4H6O4 [cytosol] => Succinate_C4H6O4 [extra Cellular]. Succinate transport out via proton antiport, no gene assigned.
- H2O_H2O [cytosol] + ATP [cytosol] + L-Cysteine [extra Cellular] => H+ [cytosol] + Phosphate_H3O4P [cytosol] + L-Cysteine [cytosol] + ADP_C10H15N5O10P2 [cytosol]. L-cysteine uptake via ABC system (EC 3.6.3.21), no gene assigned.
- D-Fructose [extra Cellular] + Phosphoenolpyruvate_C3H5O6P [cytosol] => Pyruvate [cytosol] + D-Fructose 1-phosphate [cytosol]. D-fructose transport via PEP:Pyr PTS, no gene assigned.
- H2O_H2O [cytosol] + L-Leucine [extra Cellular] + ATP [cytosol] => H+ [cytosol] + L-Leucine [cytosol] + Phosphate_H3O4P [cytosol] + ADP_C10H15N5O10P2 [cytosol]. L-leucine transport via ABC system, no gene assigned.
- H2O_H2O [cytosol] + ATP [cytosol] + sn-Glycero-3-phospho-1-inositol [extra Cellular] => H+ [cytosol] + Phosphate_H3O4P [cytosol] + sn-Glycero-3-phospho-1-inositol [cytosol] + ADP_C10H15N5O10P2 [cytosol]. Sn-glycerol-3-phosphoethanolamine transport via ABC system, no gene assigned.
- H2O_H2O [cytosol] + ATP [cytosol] + Maltopentaose_C30H52O26 [extra Cellular] => H+ [cytosol] + Maltopentaose_C30H52O26 [cytosol] + Phosphate_H3O4P [cytosol] + ADP_C10H15N5O10P2 [cytosol]. Maltopentaose transport via ABC system, no gene assigned.
- Sodium [extra Cellular] + L-Threonine [extra Cellular] => Sodium [cytosol] + L-Threonine [cytosol]. L-threonine  via sodium symport, no gene assigned.
- H2O_H2O [cytosol] + ATP [cytosol] + L-Isoleucine_C6H13NO2 [extra Cellular] => H+ [cytosol] + L-Isoleucine_C6H13NO2 [cytosol] + Phosphate_H3O4P [cytosol] + ADP_C10H15N5O10P2 [cytosol]. L-isoleucine transport via ABC system, no gene assigned.
- L-Proline [extra Cellular] + Sodium [extra Cellular] => L-Proline [cytosol] + Sodium [cytosol]. Na+/Proline-L symporter, no gene assigned.
- H2O_H2O [cytosol] + ATP [cytosol] + L-Glutamine [extra Cellular] => H+ [cytosol] + L-Glutamine [cytosol] + Phosphate_H3O4P [cytosol] + ADP_C10H15N5O10P2 [cytosol]. L-glutamine transport via ABC system (EC 3.6.3.21), no gene assigned.
- H2O_H2O [cytosol] + ATP [cytosol] + sn-Glycero-3-phosphoethanolamine [extra Cellular] => H+ [cytosol] + sn-Glycero-3-phosphoethanolamine [cytosol] + Phosphate_H3O4P [cytosol] + ADP_C10H15N5O10P2 [cytosol]. Sn-glycerol-3-phosphoethanolamine transport via ABC system, no gene assigned.
- H2O_H2O [cytosol] + ATP [cytosol] + Maltotriose_C18H32O16 [extra Cellular] => H+ [cytosol] + Phosphate_H3O4P [cytosol] + Maltotriose_C18H32O16 [cytosol] + ADP_C10H15N5O10P2 [cytosol]. Maltotriose transport via ABC system (EC 3.6.3), no gene assigned.
- H2O_H2O [cytosol] + ATP [cytosol] + Glycerophosphoglycerol_C6H15O8P [extra Cellular] => H+ [cytosol] + Glycerophosphoglycerol_C6H15O8P [cytosol] + Phosphate_H3O4P [cytosol] + ADP_C10H15N5O10P2 [cytosol]. Sn-glycerol-3-phosphoglycerol transport via ABC system, no gene assigned.
- Maltose [extra Cellular] + Phosphoenolpyruvate_C3H5O6P [cytosol] => Pyruvate [cytosol] + Maltose 6'-phosphate [cytosol]. Maltose transport via PEP:Pyr PTS, no gene assigned.
- H2O_H2O [cytosol] + Glycerophosphoserine_C6H13NO8P [extra Cellular] + ATP [cytosol] => H+ [cytosol] + Glycerophosphoserine_C6H13NO8P [cytosol] + Phosphate_H3O4P [cytosol] + ADP_C10H15N5O10P2 [cytosol]. Sn-glycerol-3-phosphoserine transport via ABC system, no gene assigned.
- H+ [extra Cellular] + Uracil [extra Cellular] => H+ [cytosol] + Uracil [cytosol]. Uracil transport in via proton symport, no gene assigned. Closed in the default model.
- Maltose [extra Cellular] + H2O_H2O [cytosol] + ATP [cytosol] => H+ [cytosol] + Maltose [cytosol] + Phosphate_H3O4P [cytosol] + ADP_C10H15N5O10P2 [cytosol]. Maltose transport via ABC system (EC 3.6.3.19), no gene assigned.
- H2O_H2O [cytosol] + ATP [cytosol] + coprogen_C35H52N6O13Fe [extra Cellular] => H+ [cytosol] + Phosphate_H3O4P [cytosol] + ADP_C10H15N5O10P2 [cytosol] + coprogen_C35H52N6O13Fe [cytosol]. Coprogen transport via ABC system, no gene assigned.